Peptostreptococcus_stomatis_DSM_17678 (opencobra/cobratoolbox): Thiamine metabolism
Organism: Peptostreptococcus stomatis DSM 17678
8 reactions and 7 genes.

- Water + 5-amino-1-(5-phospho-D-ribosyl)imidazole => hydrogenphosphate + 0.5 O2 + 4-Amino-5-hydroxymethyl-2-methylpyrimidine + glycolaldehyde in the cytosol. 4-amino-5-hydroxymethyl-2-methylpyrimidine synthetase, encoded by g.2602.peg.551.
- ATP + 4-Amino-5-hydroxymethyl-2-methylpyrimidine => proton + ADP + 4-Amino-2-methyl-5-phosphomethylpyrimidine in the cytosol. hydroxymethylpyrimidine kinase (ATP) (EC 2.7.1.49), encoded by 596315.3.peg.229.
- ATP + 4-Amino-2-methyl-5-phosphomethylpyrimidine => ADP + 2-Methyl-4-amino-5-hydroxymethylpyrimidine diphosphate in the cytosol. phosphomethylpyrimidine kinase (EC 2.7.4.7), encoded by 596315.3.peg.229.
- proton + 2-Methyl-4-amino-5-hydroxymethylpyrimidine diphosphate + 4-Methyl-5-(2-phosphoethyl)-thiazole => Diphosphate + Thiamin monophosphate in the cytosol. thiamine-phosphate diphosphorylase (EC 2.5.1.3), encoded by 596315.3.peg.228.
- Water + Nicotinamide adenine dinucleotide + 5-amino-1-(5-phospho-D-ribosyl)imidazole => 3 proton + Nicotinamide adenine dinucleotide - reduced + 4-Amino-2-methyl-5-phosphomethylpyrimidine + 2 Formate in the cytosol. 4-amino-2-methyl-5-phosphomethylpyrimidine synthetase, encoded by 596315.3.peg.227.
- ATP + L-cysteine + 1-deoxy-D-xylulose 5-phosphate + L-tyrosine => Water + proton + carbon dioxide + AMP + Diphosphate + L-alanine + 4-Hydroxy-benzyl alcohol + 4-Methyl-5-(2-phosphoethyl)-thiazole in the cytosol. thiazole phosphate synthesis, encoded by 596315.3.peg.349.
- ATP + Thiamin => proton + AMP + Thiamine diphosphate in the cytosol. Thiamin pyrophosphokinase (EC 2.7.6.2), encoded by g.2602.peg.950.
- Water + Thiamin => proton + 4-Amino-5-hydroxymethyl-2-methylpyrimidine + 4-Methyl-5-(2-hydroxyethyl)-thiazole in the cytosol. thiaminase (EC 3.5.99.2), encoded by g.2602.peg.975.